# Cardiolipin Biosynthesis CL(8:0/13:0/i-13:0/i-22:0) (SMP0228757)

Organism: Homo sapiens
Category: Metabolite Pathway / Metabolic

## Description
Cardiolipin (CL) is an important component of the inner mitochondrial membrane where it constitutes about 20% of the total lipid composition. It is essential for the optimal function of numerous enzymes that are involved in mitochondrial energy metabolism (Wikipedia). Cardiolipin biosynthesis occurs mainly in the mitochondria, but there also exists an alternative synthesis route for CDP-diacylglycerol that takes place in the endoplasmic reticulum. This second route may supplement this pathway. All membrane-localized enzymes are coloured dark green in the image. First, dihydroxyacetone phosphate (or glycerone phosphate) from glycolysis is used by the cytosolic enzyme glycerol-3-phosphate dehydrogenase [NAD(+)] to synthesize sn-glycerol 3-phosphate. Second, the mitochondrial outer membrane enzyme glycerol-3-phosphate acyltransferase esterifies an acyl-group to the sn-1 position of sn-glycerol 3-phosphate to form 1-acyl-sn-glycerol 3-phosphate (lysophosphatidic acid or LPA). Third, the enzyme 1-acyl-sn-glycerol-3-phosphate acyltransferase converts LPA into phosphatidic acid (PA or 1,2-diacyl-sn-glycerol 3-phosphate) by esterifying an acyl-group to the sn-2 position of the glycerol backbone. PA is then transferred to the inner mitochondrial membrane to continue cardiolipin synthesis. Fourth, magnesium-dependent phosphatidate cytidylyltransferase catalyzes the conversion of PA into CDP-diacylglycerol. Fifth, CDP-diacylglycerol--glycerol-3-phosphate 3-phosphatidyltransferase synthesizes phosphatidylglycerophosphate (PGP). Sixth, phosphatidylglycerophosphatase and protein-tyrosine phosphatase dephosphorylates PGP to form phosphatidylglycerol (PG). Last, cardiolipin synthase catalyzes the synthesis of cardiolipin by transferring a phosphatidyl group from a second CDP-diacylglycerol to PG. It requires a divalent metal cation cofactor.

## Reactions among these elements
1. Dihydroxyacetone phosphate + NADH => Glycerol 3-phosphate + NAD; enzyme: Glycerol-3-phosphate dehydrogenase [NAD(+)], cytoplasmic (GPD1)
2. Octanoyl-CoA + Glycerol 3-phosphate => Coenzyme A + LysoPA(8:0/0:0); enzyme: Glycerol-3-phosphate acyltransferase (GPAM)
3. LysoPA(8:0/0:0) + Tridecanoyl-CoA => Coenzyme A + PA(8:0/13:0); enzyme: 1-Acyl-sn-glycerol-3-phosphate acyltransferase epsilon

## Proteins
Glycerol-3-phosphate dehydrogenase [NAD(+)], cytoplasmic (GPD1, P21695); 1-Acyl-sn-glycerol-3-phosphate acyltransferase epsilon (AGPAT5, Q9NUQ2); Phosphatidate cytidylyltransferase 2 (CDS2, O95674); CDP-diacylglycerol--glycerol-3-phosphate 3-phosphatidyltransferase, mitochondrial (PGS1, Q32NB8); Phosphatidylglycerophosphatase and protein-tyrosine phosphatase 1 (PTPMT1, Q8WUK0); Cardiolipin synthase (CRLS1, Q9UJA2); Glycerol-3-phosphate acyltransferase

## Genes in the diagram
GPAM

## Metabolites
CDP-DG(i-13:0/i-22:0); Coenzyme A; Cytidine monophosphate; Cytidine triphosphate; Dihydroxyacetone phosphate; Glycerol 3-phosphate; Hydrogen Ion; LysoPA(8:0/0:0); NAD; NADH; Octanoyl-CoA; PA(8:0/13:0); PG(16:0/16:0); Phosphate; Pyrophosphate; Tridecanoyl-CoA; Water

## References
PMID 16678169, PMID 21173190, PMID 22409430, PMID 18238778, PMID 16460752, PMID 24549054, PMID 7772607, PMID 14702039, PMID 17974005